P1_H11 (Mvgnu/glyclact): Glyoxylate Metabolism
Organism: an organism or community that the file does not name
4 reactions and 4 genes.
The model file names no subsystems; reactions are grouped by the subsystem or pathway that their identifiers have in BiGG, VMH, KEGG or MetaCyc, so a group may be only a fragment of its pathway.

- Dehydroglycine + H2O + H+ -> Glyoxylate + Ammonium in the cytosol. Dehydroglycine Hydratase, spontaneous (no gene).
- Glyoxylate + H+ + NADH -> Glycolate + NAD+ in the cytosol. Glycolate dehydrogenase (NAD) (EC 1.1.1.26, 1.1.1.29, 1.1.1.79), encoded by NHGGOKFI_00713 or NHGGOKFI_03028.
- Glyoxylate + H+ + NADPH -> Glycolate + NADP+ in the cytosol. Glycolate dehydrogenase (NADP) (EC 1.1.1.79), encoded by NHGGOKFI_00713 or NHGGOKFI_03028.
- ATP + (R)-Glycerate -> 3-Phospho-D-glycerate + ADP + H+ in the cytosol. Glycerate kinase (EC 2.7.1.31), encoded by NHGGOKFI_01709 or NHGGOKFI_03822.

Genes: NHGGOKFI_01709, NHGGOKFI_03822, NHGGOKFI_00713, NHGGOKFI_03028